Reactions with no subsystem in Saccharomyces cerevisiae S288C (part 63 of 132)
Subsystem of modelSCE_PH20 (edkerk/pcSecYeastSpecies), a genome-scale metabolic model of Saccharomyces cerevisiae S288C. It holds 21264 reactions and 874 genes.

reaction | equation | compartment | EC | gene rule | PMID
r_YLR175W_subunit_degradation | 627 H2O + 627 ATP + YLR175W_subunit -> 627 H+ + 627 phosphate + 48 L-glutamate + 11 L-methionine + 27 L-alanine + 13 L-glutamine + 627 ADP + 31 L-aspartate + 29 L-glycine + 27 L-arginine + 14 L-asparagine + 36 L-serine + 9 L-cysteine + 8 L-histidine + 23 L-isoleucine + 17 L-proline + 22 L-threonine + 6 L-tryptophan + 14 L-tyrosine + 44 L-leucine + 65 L-lysine + 5 L-phenylalanine + 35 L-valine | cytoplasm | - | - | -
r_YLR186W_subunit_degradation | 327 H2O + 327 ATP + YLR186W_subunit -> 327 H+ + 327 phosphate + 11 L-glutamate + 7 L-methionine + 16 L-alanine + 8 L-glutamine + 327 ADP + 20 L-aspartate + 14 L-glycine + 13 L-arginine + 9 L-asparagine + 19 L-serine + 6 L-cysteine + 6 L-histidine + 17 L-isoleucine + 13 L-proline + 11 L-threonine + L-tryptophan + 5 L-tyrosine + 28 L-leucine + 22 L-lysine + 6 L-phenylalanine + 21 L-valine | cytoplasm | - | - | -
r_YLR197W_subunit_degradation | 655 H2O + 655 ATP + YLR197W_subunit -> 655 H+ + 655 phosphate + 46 L-glutamate + 8 L-methionine + 44 L-alanine + 19 L-glutamine + 655 ADP + 33 L-aspartate + 25 L-glycine + 18 L-arginine + 25 L-asparagine + 37 L-serine + 4 L-cysteine + 8 L-histidine + 29 L-isoleucine + 13 L-proline + 14 L-threonine + 2 L-tryptophan + 15 L-tyrosine + 53 L-leucine + 71 L-lysine + 18 L-phenylalanine + 23 L-valine | cytoplasm | - | - | -
r_YLR221C_subunit_degradation | 286 H2O + 286 ATP + YLR221C_subunit -> 286 H+ + 286 phosphate + 29 L-glutamate + 5 L-methionine + 13 L-alanine + 4 L-glutamine + 286 ADP + 19 L-aspartate + 11 L-glycine + 9 L-arginine + 17 L-asparagine + 24 L-serine + 2 L-histidine + 16 L-isoleucine + 5 L-proline + 6 L-threonine + 3 L-tyrosine + 18 L-leucine + 25 L-lysine + 6 L-phenylalanine + 9 L-valine | cytoplasm | - | - | -
r_YLR222C_subunit_degradation | 1062 H2O + 1062 ATP + YLR222C_subunit -> 1062 H+ + 1062 phosphate + 49 L-glutamate + 18 L-methionine + 49 L-alanine + 31 L-glutamine + 1062 ADP + 60 L-aspartate + 49 L-glycine + 24 L-arginine + 44 L-asparagine + 66 L-serine + 13 L-cysteine + 19 L-histidine + 72 L-isoleucine + 24 L-proline + 51 L-threonine + 14 L-tryptophan + 21 L-tyrosine + 90 L-leucine + 58 L-lysine + 21 L-phenylalanine + 45 L-valine | cytoplasm | - | - | -
r_YLR276C_subunit_degradation | 772 H2O + 772 ATP + YLR276C_subunit -> 772 H+ + 772 phosphate + 45 L-glutamate + 8 L-methionine + 27 L-alanine + 32 L-glutamine + 772 ADP + 34 L-aspartate + 29 L-glycine + 26 L-arginine + 31 L-asparagine + 33 L-serine + 5 L-cysteine + 13 L-histidine + 38 L-isoleucine + 22 L-proline + 28 L-threonine + 20 L-tyrosine + 69 L-leucine + 70 L-lysine + 25 L-phenylalanine + 40 L-valine | cytoplasm | - | - | -
r_YLR336C_subunit_degradation | 1168 H2O + 1168 ATP + YLR336C_subunit -> 1168 H+ + 1168 phosphate + 75 L-glutamate + 20 L-methionine + 50 L-alanine + 24 L-glutamine + 1168 ADP + 77 L-aspartate + 42 L-glycine + 49 L-arginine + 58 L-asparagine + 95 L-serine + 5 L-cysteine + 12 L-histidine + 66 L-isoleucine + 19 L-proline + 27 L-threonine + 9 L-tryptophan + 27 L-tyrosine + 90 L-leucine + 90 L-lysine + 37 L-phenylalanine + 28 L-valine | cytoplasm | - | - | -
r_YLR409C_subunit_degradation | 1220 H2O + 1220 ATP + YLR409C_subunit -> 1220 H+ + 1220 phosphate + 51 L-glutamate + 18 L-methionine + 53 L-alanine + 31 L-glutamine + 1220 ADP + 61 L-aspartate + 67 L-glycine + 50 L-arginine + 43 L-asparagine + 90 L-serine + 8 L-cysteine + 24 L-histidine + 64 L-isoleucine + 28 L-proline + 63 L-threonine + 10 L-tryptophan + 23 L-tyrosine + 82 L-leucine + 63 L-lysine + 50 L-phenylalanine + 61 L-valine | cytoplasm | - | - | -
r_YLR430W_subunit_degradation | 2900 H2O + 2900 ATP + YLR430W_subunit -> 2900 H+ + 2900 phosphate + 138 L-glutamate + 43 L-methionine + 134 L-alanine + 84 L-glutamine + 2900 ADP + 133 L-aspartate + 87 L-glycine + 110 L-arginine + 145 L-asparagine + 210 L-serine + 31 L-cysteine + 42 L-histidine + 146 L-isoleucine + 108 L-proline + 110 L-threonine + 19 L-tryptophan + 63 L-tyrosine + 211 L-leucine + 188 L-lysine + 102 L-phenylalanine + 128 L-valine | cytoplasm | - | - | -
r_YLR449W_subunit_degradation | 509 H2O + 509 ATP + YLR449W_subunit -> 509 H+ + 509 phosphate + 54 L-glutamate + 7 L-methionine + 19 L-alanine + 10 L-glutamine + 509 ADP + 40 L-aspartate + 26 L-glycine + 12 L-arginine + 15 L-asparagine + 30 L-serine + L-cysteine + 3 L-histidine + 19 L-isoleucine + 22 L-proline + 18 L-threonine + L-tryptophan + 12 L-tyrosine + 24 L-leucine + 47 L-lysine + 9 L-phenylalanine + 24 L-valine | cytoplasm | - | - | -
r_YML074C_subunit_degradation | 534 H2O + 534 ATP + YML074C_subunit -> 534 H+ + 534 phosphate + 73 L-glutamate + 9 L-methionine + 18 L-alanine + 12 L-glutamine + 534 ADP + 45 L-aspartate + 28 L-glycine + 12 L-arginine + 10 L-asparagine + 22 L-serine + 3 L-histidine + 24 L-isoleucine + 24 L-proline + 17 L-threonine + L-tryptophan + 10 L-tyrosine + 22 L-leucine + 48 L-lysine + 11 L-phenylalanine + 23 L-valine | cytoplasm | - | - | -
r_YML093W_subunit_degradation | 1168 H2O + 1168 ATP + YML093W_subunit -> 1168 H+ + 1168 phosphate + 113 L-glutamate + 27 L-methionine + 53 L-alanine + 40 L-glutamine + 1168 ADP + 89 L-aspartate + 38 L-glycine + 56 L-arginine + 63 L-asparagine + 74 L-serine + 11 L-histidine + 38 L-isoleucine + 25 L-proline + 39 L-threonine + 7 L-tryptophan + 12 L-tyrosine + 59 L-leucine + 99 L-lysine + 18 L-phenylalanine + 39 L-valine | cytoplasm | - | - | -
r_YMR049C_subunit_degradation | 1049 H2O + 1049 ATP + YMR049C_subunit -> 1049 H+ + 1049 phosphate + 74 L-glutamate + 14 L-methionine + 43 L-alanine + 19 L-glutamine + 1049 ADP + 72 L-aspartate + 41 L-glycine + 38 L-arginine + 41 L-asparagine + 64 L-serine + 5 L-cysteine + 19 L-histidine + 53 L-isoleucine + 48 L-proline + 40 L-threonine + 14 L-tryptophan + 27 L-tyrosine + 67 L-leucine + 69 L-lysine + 19 L-phenylalanine + 41 L-valine | cytoplasm | - | - | -
r_YMR093W_subunit_degradation | 666 H2O + 666 ATP + YMR093W_subunit -> 666 H+ + 666 phosphate + 24 L-glutamate + 9 L-methionine + 35 L-alanine + 24 L-glutamine + 666 ADP + 27 L-aspartate + 24 L-glycine + 33 L-arginine + 27 L-asparagine + 52 L-serine + 5 L-cysteine + 15 L-histidine + 24 L-isoleucine + 22 L-proline + 35 L-threonine + 7 L-tryptophan + 15 L-tyrosine + 47 L-leucine + 31 L-lysine + 20 L-phenylalanine + 38 L-valine | cytoplasm | - | - | -
r_YMR128W_subunit_degradation | 1647 H2O + 1647 ATP + YMR128W_subunit -> 1647 H+ + 1647 phosphate + 128 L-glutamate + 34 L-methionine + 58 L-alanine + 47 L-glutamine + 1647 ADP + 81 L-aspartate + 69 L-glycine + 69 L-arginine + 60 L-asparagine + 87 L-serine + 10 L-cysteine + 25 L-histidine + 81 L-isoleucine + 64 L-proline + 66 L-threonine + 6 L-tryptophan + 35 L-tyrosine + 98 L-leucine + 123 L-lysine + 56 L-phenylalanine + 71 L-valine | cytoplasm | - | - | -
r_YMR229C_subunit_degradation | 2247 H2O + 2247 ATP + YMR229C_subunit -> 2247 H+ + 2247 phosphate + 144 L-glutamate + 13 L-methionine + 97 L-alanine + 43 L-glutamine + 2247 ADP + 128 L-aspartate + 88 L-glycine + 66 L-arginine + 83 L-asparagine + 162 L-serine + 12 L-cysteine + 31 L-histidine + 131 L-isoleucine + 50 L-proline + 98 L-threonine + 11 L-tryptophan + 34 L-tyrosine + 159 L-leucine + 181 L-lysine + 69 L-phenylalanine + 130 L-valine | cytoplasm | - | - | -
r_YMR290C_subunit_degradation | 656 H2O + 656 ATP + YMR290C_subunit -> 656 H+ + 656 phosphate + 33 L-glutamate + 10 L-methionine + 34 L-alanine + 22 L-glutamine + 656 ADP + 24 L-aspartate + 31 L-glycine + 28 L-arginine + 23 L-asparagine + 29 L-serine + 5 L-cysteine + 8 L-histidine + 34 L-isoleucine + 26 L-proline + 35 L-threonine + L-tryptophan + 14 L-tyrosine + 53 L-leucine + 45 L-lysine + 24 L-phenylalanine + 27 L-valine | cytoplasm | - | - | -
r_YNL002C_subunit_degradation | 418 H2O + 418 ATP + YNL002C_subunit -> 418 H+ + 418 phosphate + 34 L-glutamate + 3 L-methionine + 21 L-alanine + 10 L-glutamine + 418 ADP + 13 L-aspartate + 14 L-glycine + 25 L-arginine + 21 L-asparagine + 22 L-serine + 2 L-cysteine + 4 L-histidine + 29 L-isoleucine + 10 L-proline + 16 L-threonine + 4 L-tyrosine + 30 L-leucine + 33 L-lysine + 11 L-phenylalanine + 21 L-valine | cytoplasm | - | - | -
r_YNL061W_subunit_degradation | 803 H2O + 803 ATP + YNL061W_subunit -> 803 H+ + 803 phosphate + 73 L-glutamate + 12 L-methionine + 52 L-alanine + 19 L-glutamine + 803 ADP + 49 L-aspartate + 31 L-glycine + 33 L-arginine + 28 L-asparagine + 35 L-serine + 7 L-cysteine + 10 L-histidine + 31 L-isoleucine + 27 L-proline + 31 L-threonine + L-tryptophan + 16 L-tyrosine + 48 L-leucine + 57 L-lysine + 26 L-phenylalanine + 33 L-valine | cytoplasm | - | - | -
r_YNL075W_subunit_degradation | 377 H2O + 377 ATP + YNL075W_subunit -> 377 H+ + 377 phosphate + 21 L-glutamate + 6 L-methionine + 19 L-alanine + 17 L-glutamine + 377 ADP + 19 L-aspartate + 13 L-glycine + 27 L-arginine + 13 L-asparagine + 15 L-serine + 2 L-cysteine + 9 L-histidine + 15 L-isoleucine + 12 L-proline + 15 L-threonine + L-tryptophan + 7 L-tyrosine + 29 L-leucine + 18 L-lysine + 13 L-phenylalanine + 20 L-valine | cytoplasm | - | - | -
r_YNL182C_subunit_degradation | 721 H2O + 721 ATP + YNL182C_subunit -> 721 H+ + 721 phosphate + 34 L-glutamate + 8 L-methionine + 25 L-alanine + 31 L-glutamine + 721 ADP + 31 L-aspartate + 33 L-glycine + 15 L-arginine + 42 L-asparagine + 48 L-serine + 10 L-cysteine + 12 L-histidine + 41 L-isoleucine + 17 L-proline + 36 L-threonine + 3 L-tryptophan + 18 L-tyrosine + 62 L-leucine + 37 L-lysine + 17 L-phenylalanine + 36 L-valine | cytoplasm | - | - | -
r_YNL227C_subunit_degradation | 767 H2O + 767 ATP + YNL227C_subunit -> 767 H+ + 767 phosphate + 64 L-glutamate + 8 L-methionine + 33 L-alanine + 19 L-glutamine + 767 ADP + 51 L-aspartate + 18 L-glycine + 24 L-arginine + 40 L-asparagine + 42 L-serine + 6 L-cysteine + 10 L-histidine + 24 L-isoleucine + 11 L-proline + 33 L-threonine + 6 L-tryptophan + 24 L-tyrosine + 45 L-leucine + 83 L-lysine + 23 L-phenylalanine + 27 L-valine | cytoplasm | - | - | -
r_YNR038W_subunit_degradation | 817 H2O + 817 ATP + YNR038W_subunit -> 817 H+ + 817 phosphate + 41 L-glutamate + 10 L-methionine + 33 L-alanine + 29 L-glutamine + 817 ADP + 34 L-aspartate + 22 L-glycine + 22 L-arginine + 49 L-asparagine + 68 L-serine + 5 L-cysteine + 11 L-histidine + 49 L-isoleucine + 27 L-proline + 43 L-threonine + 2 L-tryptophan + 16 L-tyrosine + 75 L-leucine + 45 L-lysine + 22 L-phenylalanine + 27 L-valine | cytoplasm | - | - | -
r_YNR053C_subunit_degradation | 631 H2O + 631 ATP + YNR053C_subunit -> 631 H+ + 631 phosphate + 38 L-glutamate + 7 L-methionine + 27 L-alanine + 20 L-glutamine + 631 ADP + 28 L-aspartate + 31 L-glycine + 34 L-arginine + 18 L-asparagine + 31 L-serine + 5 L-cysteine + 10 L-histidine + 30 L-isoleucine + 23 L-proline + 26 L-threonine + 8 L-tryptophan + 12 L-tyrosine + 40 L-leucine + 53 L-lysine + 16 L-phenylalanine + 30 L-valine | cytoplasm | - | - | -
r_YNR054C_subunit_degradation | 410 H2O + 410 ATP + YNR054C_subunit -> 410 H+ + 410 phosphate + 37 L-glutamate + 6 L-methionine + 16 L-alanine + 18 L-glutamine + 410 ADP + 23 L-aspartate + 16 L-glycine + 17 L-arginine + 18 L-asparagine + 26 L-serine + L-cysteine + 5 L-histidine + 18 L-isoleucine + 7 L-proline + 12 L-threonine + 2 L-tryptophan + 6 L-tyrosine + 20 L-leucine + 44 L-lysine + 11 L-phenylalanine + 14 L-valine | cytoplasm | - | - | -
r_YOL010W_subunit_degradation | 477 H2O + 477 ATP + YOL010W_subunit -> 477 H+ + 477 phosphate + 24 L-glutamate + 9 L-methionine + 22 L-alanine + 9 L-glutamine + 477 ADP + 15 L-aspartate + 33 L-glycine + 16 L-arginine + 13 L-asparagine + 31 L-serine + 4 L-cysteine + 5 L-histidine + 40 L-isoleucine + 18 L-proline + 19 L-threonine + 4 L-tryptophan + 9 L-tyrosine + 29 L-leucine + 29 L-lysine + 13 L-phenylalanine + 26 L-valine | cytoplasm | - | - | -
r_YOL041C_subunit_degradation | 596 H2O + 596 ATP + YOL041C_subunit -> 596 H+ + 596 phosphate + 47 L-glutamate + 5 L-methionine + 35 L-alanine + 13 L-glutamine + 596 ADP + 29 L-aspartate + 20 L-glycine + 27 L-arginine + 21 L-asparagine + 38 L-serine + 4 L-cysteine + 7 L-histidine + 24 L-isoleucine + 13 L-proline + 27 L-threonine + L-tryptophan + 7 L-tyrosine + 28 L-leucine + 70 L-lysine + 18 L-phenylalanine + 26 L-valine | cytoplasm | - | - | -
r_YOL077C_subunit_degradation | 378 H2O + 378 ATP + YOL077C_subunit -> 378 H+ + 378 phosphate + 22 L-glutamate + 6 L-methionine + 15 L-alanine + 14 L-glutamine + 378 ADP + 14 L-aspartate + 13 L-glycine + 16 L-arginine + 19 L-asparagine + 23 L-serine + 2 L-cysteine + 9 L-histidine + 18 L-isoleucine + 14 L-proline + 8 L-threonine + 2 L-tryptophan + 10 L-tyrosine + 28 L-leucine + 29 L-lysine + 13 L-phenylalanine + 17 L-valine | cytoplasm | - | - | -
r_YOL144W_subunit_degradation | 629 H2O + 629 ATP + YOL144W_subunit -> 629 H+ + 629 phosphate + 51 L-glutamate + 11 L-methionine + 18 L-alanine + 19 L-glutamine + 629 ADP + 41 L-aspartate + 20 L-glycine + 26 L-arginine + 43 L-asparagine + 27 L-serine + 4 L-cysteine + 11 L-histidine + 18 L-isoleucine + 14 L-proline + 20 L-threonine + 9 L-tryptophan + 9 L-tyrosine + 36 L-leucine + 55 L-lysine + 27 L-phenylalanine + 26 L-valine | cytoplasm | - | - | -
r_YOR004W_subunit_degradation | 330 H2O + 330 ATP + YOR004W_subunit -> 330 H+ + 330 phosphate + 15 L-glutamate + 5 L-methionine + 14 L-alanine + 12 L-glutamine + 330 ADP + 11 L-aspartate + 10 L-glycine + 19 L-arginine + 17 L-asparagine + 22 L-serine + 5 L-cysteine + 5 L-histidine + 10 L-isoleucine + 13 L-proline + 13 L-threonine + 6 L-tyrosine + 20 L-leucine + 34 L-lysine + 5 L-phenylalanine + 19 L-valine | cytoplasm | - | - | -
r_YOR048C_subunit_degradation | 1307 H2O + 1307 ATP + YOR048C_subunit -> 1307 H+ + 1307 phosphate + 77 L-glutamate + 27 L-methionine + 58 L-alanine + 40 L-glutamine + 1307 ADP + 60 L-aspartate + 51 L-glycine + 60 L-arginine + 83 L-asparagine + 63 L-serine + 10 L-cysteine + 21 L-histidine + 55 L-isoleucine + 55 L-proline + 39 L-threonine + 14 L-tryptophan + 42 L-tyrosine + 83 L-leucine + 70 L-lysine + 44 L-phenylalanine + 55 L-valine | cytoplasm | - | - | -
r_YOR078W_subunit_degradation | 278 H2O + 278 ATP + YOR078W_subunit -> 278 H+ + 278 phosphate + 24 L-glutamate + 2 L-methionine + 12 L-alanine + 13 L-glutamine + 278 ADP + 20 L-aspartate + 6 L-glycine + 14 L-arginine + 8 L-asparagine + 26 L-serine + 4 L-histidine + 8 L-isoleucine + 4 L-proline + 11 L-threonine + L-tryptophan + 2 L-tyrosine + 17 L-leucine + 28 L-lysine + 3 L-phenylalanine + 12 L-valine | cytoplasm | - | - | -
r_YOR206W_subunit_degradation | 923 H2O + 923 ATP + YOR206W_subunit -> 923 H+ + 923 phosphate + 70 L-glutamate + 17 L-methionine + 39 L-alanine + 32 L-glutamine + 923 ADP + 33 L-aspartate + 24 L-glycine + 32 L-arginine + 38 L-asparagine + 60 L-serine + 5 L-cysteine + 9 L-histidine + 43 L-isoleucine + 23 L-proline + 42 L-threonine + 5 L-tryptophan + 21 L-tyrosine + 72 L-leucine + 77 L-lysine + 32 L-phenylalanine + 37 L-valine | cytoplasm | - | - | -
r_YOR272W_subunit_degradation | 598 H2O + 598 ATP + YOR272W_subunit -> 598 H+ + 598 phosphate + 22 L-glutamate + 6 L-methionine + 21 L-alanine + 17 L-glutamine + 598 ADP + 37 L-aspartate + 26 L-glycine + 23 L-arginine + 23 L-asparagine + 51 L-serine + 4 L-cysteine + 12 L-histidine + 32 L-isoleucine + 15 L-proline + 34 L-threonine + 7 L-tryptophan + 14 L-tyrosine + 41 L-leucine + 33 L-lysine + 10 L-phenylalanine + 33 L-valine | cytoplasm | - | - | -
r_YOR287C_subunit_degradation | 390 H2O + 390 ATP + YOR287C_subunit -> 390 H+ + 390 phosphate + 40 L-glutamate + 9 L-methionine + 6 L-alanine + 14 L-glutamine + 390 ADP + 27 L-aspartate + 8 L-glycine + 24 L-arginine + 14 L-asparagine + 24 L-serine + 7 L-histidine + 12 L-isoleucine + 8 L-proline + 9 L-threonine + L-tryptophan + 8 L-tyrosine + 21 L-leucine + 46 L-lysine + 13 L-phenylalanine + 10 L-valine | cytoplasm | - | - | -
r_YOR294W_subunit_degradation | 263 H2O + 263 ATP + YOR294W_subunit -> 263 H+ + 263 phosphate + 14 L-glutamate + 7 L-methionine + 13 L-alanine + 7 L-glutamine + 263 ADP + 16 L-aspartate + 11 L-glycine + 11 L-arginine + 13 L-asparagine + 10 L-serine + 6 L-isoleucine + 12 L-proline + 12 L-threonine + 4 L-tryptophan + 4 L-tyrosine + 22 L-leucine + 27 L-lysine + 2 L-phenylalanine + 13 L-valine | cytoplasm | - | - | -
r_YOR310C_subunit_degradation | 664 H2O + 664 ATP + YOR310C_subunit -> 664 H+ + 664 phosphate + 52 L-glutamate + 10 L-methionine + 58 L-alanine + 10 L-glutamine + 664 ADP + 37 L-aspartate + 20 L-glycine + 21 L-arginine + 16 L-asparagine + 44 L-serine + L-cysteine + 6 L-histidine + 30 L-isoleucine + 8 L-proline + 22 L-threonine + 2 L-tryptophan + 14 L-tyrosine + 53 L-leucine + 77 L-lysine + 8 L-phenylalanine + 23 L-valine | cytoplasm | - | - | -
r_YPL043W_subunit_degradation | 890 H2O + 890 ATP + YPL043W_subunit -> 890 H+ + 890 phosphate + 65 L-glutamate + 17 L-methionine + 50 L-alanine + 16 L-glutamine + 890 ADP + 57 L-aspartate + 38 L-glycine + 50 L-arginine + 39 L-asparagine + 38 L-serine + 6 L-cysteine + 9 L-histidine + 28 L-isoleucine + 24 L-proline + 33 L-threonine + 3 L-tryptophan + 12 L-tyrosine + 41 L-leucine + 88 L-lysine + 24 L-phenylalanine + 48 L-valine | cytoplasm | - | - | -
r_YPL093W_subunit_degradation | 841 H2O + 841 ATP + YPL093W_subunit -> 841 H+ + 841 phosphate + 51 L-glutamate + 20 L-methionine + 44 L-alanine + 25 L-glutamine + 841 ADP + 47 L-aspartate + 30 L-glycine + 50 L-arginine + 34 L-asparagine + 37 L-serine + 7 L-cysteine + 13 L-histidine + 38 L-isoleucine + 24 L-proline + 26 L-threonine + 3 L-tryptophan + 19 L-tyrosine + 57 L-leucine + 58 L-lysine + 25 L-phenylalanine + 40 L-valine | cytoplasm | - | - | -
r_YPL126W_subunit_degradation | 1164 H2O + 1164 ATP + YPL126W_subunit -> 1164 H+ + 1164 phosphate + 38 L-glutamate + 15 L-methionine + 27 L-alanine + 45 L-glutamine + 1164 ADP + 58 L-aspartate + 43 L-glycine + 21 L-arginine + 85 L-asparagine + 94 L-serine + 6 L-cysteine + 24 L-histidine + 70 L-isoleucine + 23 L-proline + 59 L-threonine + 12 L-tryptophan + 24 L-tyrosine + 95 L-leucine + 60 L-lysine + 45 L-phenylalanine + 53 L-valine | cytoplasm | - | - | -
r_YPL146C_subunit_degradation | 591 H2O + 591 ATP + YPL146C_subunit -> 591 H+ + 591 phosphate + 58 L-glutamate + 5 L-methionine + 18 L-alanine + 15 L-glutamine + 591 ADP + 24 L-aspartate + 17 L-glycine + 20 L-arginine + 27 L-asparagine + 40 L-serine + L-cysteine + 12 L-histidine + 27 L-isoleucine + 12 L-proline + 22 L-threonine + 5 L-tryptophan + 9 L-tyrosine + 37 L-leucine + 80 L-lysine + 4 L-phenylalanine + 23 L-valine | cytoplasm | - | - | -
r_YPR112C_subunit_degradation | 1153 H2O + 1153 ATP + YPR112C_subunit -> 1153 H+ + 1153 phosphate + 93 L-glutamate + 18 L-methionine + 61 L-alanine + 37 L-glutamine + 1153 ADP + 64 L-aspartate + 45 L-glycine + 54 L-arginine + 52 L-asparagine + 61 L-serine + L-cysteine + 15 L-histidine + 38 L-isoleucine + 26 L-proline + 41 L-threonine + 3 L-tryptophan + 14 L-tyrosine + 72 L-leucine + 95 L-lysine + 45 L-phenylalanine + 53 L-valine | cytoplasm | - | - | -
r_YPR137W_subunit_degradation | 744 H2O + 744 ATP + YPR137W_subunit -> 744 H+ + 744 phosphate + 54 L-glutamate + 6 L-methionine + 32 L-alanine + 18 L-glutamine + 744 ADP + 42 L-aspartate + 38 L-glycine + 34 L-arginine + 27 L-asparagine + 47 L-serine + 6 L-cysteine + 8 L-histidine + 35 L-isoleucine + 19 L-proline + 29 L-threonine + 8 L-tryptophan + 18 L-tyrosine + 47 L-leucine + 51 L-lysine + 24 L-phenylalanine + 31 L-valine | cytoplasm | - | - | -
r_YPR143W_subunit_degradation | 325 H2O + 325 ATP + YPR143W_subunit -> 325 H+ + 325 phosphate + 36 L-glutamate + 4 L-methionine + 21 L-alanine + 6 L-glutamine + 325 ADP + 22 L-aspartate + 10 L-glycine + 12 L-arginine + 14 L-asparagine + 23 L-serine + 3 L-histidine + 13 L-isoleucine + 4 L-proline + 9 L-threonine + 2 L-tyrosine + 17 L-leucine + 41 L-lysine + 5 L-phenylalanine + 9 L-valine | cytoplasm | - | - | -
r_YPR144C_subunit_degradation | 717 H2O + 717 ATP + YPR144C_subunit -> 717 H+ + 717 phosphate + 39 L-glutamate + 13 L-methionine + 33 L-alanine + 19 L-glutamine + 717 ADP + 29 L-aspartate + 13 L-glycine + 15 L-arginine + 36 L-asparagine + 46 L-serine + 3 L-cysteine + 15 L-histidine + 34 L-isoleucine + 27 L-proline + 24 L-threonine + 7 L-tryptophan + 20 L-tyrosine + 75 L-leucine + 41 L-lysine + 37 L-phenylalanine + 27 L-valine | cytoplasm | - | - | -
dummyER_DSB_sec_BIP_NEFS_complex: dummyER_DSB_PDI_BIP_NEFS_complex Formation of folding complex with Kar2ATP and disulfide bond formation | dummyER -> dummyER_Kar2ATPcplx | endoplasmic reticulum | - | - | -
dummyER_GPIRIII_sec_Per1p_complex: dummyER_DSB_GPI_removal of the unsaturated acyl chain at the sn-2 position of diacylglycerol to form lyso-GPI_Per1p | 0.0197254 H2O + dummyER_DSB_GPI_G2 -> 0.0197254 oleate + dummyER_DSB_GPI_G3 | endoplasmic reticulum | - | - | -
dummyER_GPIRIV_sec_Gup1p_complex: dummyER_DSB_GPI_C26 saturated acyl chain is transferred to the sn-2 position_Gup1p | 0.0197254 hexacosanoyl-CoA + dummyER_DSB_GPI_G3 -> 0.0197254 H+ + 0.0197254 CoA + dummyER_DSB_GPI_G4 | endoplasmic reticulum | - | - | -
dummyER_degradation_misfolding_c | dummyER_misfolding -> dummyER_subunit | cytoplasm | - | - | -
dummyER_GLNG_Golgi_N_linked_glycosylation_I_sec_Och1p_complex: dummyER DSB GPI G6 OG M1 M8 GLNG Golgi N linked glycosylation I sec Och1p complex | 0.192971 GDP-alpha-D-mannose + dummyER_DSB_GPI_G6_OG_M1_M8 -> 0.192971 GDP + dummyER_DSB_GPI_G6_OG_M1_M8_GNG_G1 | Golgi | - | - | -
dummyER_GLNG_Golgi_N_linked_glycosylation_II_sec_MPOLI_complex: dummyER DSB GPI G6 OG M1 M8 GLNG Golgi N linked glycosylation II sec MPOLI complex | 1.73674 GDP-alpha-D-mannose + dummyER_DSB_GPI_G6_OG_M1_M8_GNG_G1 -> 1.73674 GDP + dummyER_DSB_GPI_G6_OG_M1_M8_GNG_G2 | Golgi | - | - | -
dummyER_GLNG_Golgi_N_linked_glycosylation_III_sec_MPoLII_complex: dummyER DSB GPI G6 OG M1 M8 GLNG Golgi N linked glycosylation III sec MPoLII complex | 5.78914 GDP-alpha-D-mannose + dummyER_DSB_GPI_G6_OG_M1_M8_GNG_G2 -> 5.78914 GDP + dummyER_DSB_GPI_G6_OG_M1_M8_GNG_G3 | Golgi | - | - | -
dummyER_GLNG_Golgi_N_linked_glycosylation_II_sec_Mnn1p_Mnn2p_Mnn5p_complex: dummyER DSB GPI G6 OG M1 M8 GLNG Golgi N linked glycosylation II sec Mnn1p Mnn2p Mnn5p complex | 0.192971 GDP-alpha-D-mannose + dummyER_DSB_GPI_G6_OG_M1_M8_GNG_G3 -> 0.192971 GDP + dummyER_DSB_GPI_G6_OG_M1_M8_GNG_G4 | Golgi | - | - | -
dummyER_GLOG_Golgi_O_linked_manosylation_I_sec_Kre2p_ktr1p_ktr3p_complex: dummyER DSB GPI G6 OG M1 M8 GNG G4 GLOG Golgi O linked manosylation I sec Kre2p ktr1p ktr3p complex | 0.269879 GDP-alpha-D-mannose + dummyER_DSB_GPI_G6_OG_M1_M8_GNG_G4 -> 0.269879 GDP + dummyER_DSB_GPI_G6_OG_M1_M8_GNG_G4_GOG_G1 | Golgi | - | - | -
dummyER_GLOG_Golgi_O_linked_manosylation_II_sec_Mnn1p_complex: dummyER DSB GPI G6 OG M1 M8 GNG G4 GLOG Golgi O linked manosylation II sec Mnn1p complex | 0.179919 GDP-alpha-D-mannose + dummyER_DSB_GPI_G6_OG_M1_M8_GNG_G4_GOG_G1 -> 0.179919 GDP + dummyER_DSB_GPI_G6_OG_M1_M8_GNG_G4_GOG_G2 | Golgi | - | - | -
dummyER_Mature: dummyER_DSB_GPI_G6_OG_M1_M8_GNG_G4_GOG_G2 Mature | dummyER_DSB_GPI_G6_OG_M1_M8_GNG_G4_GOG_G2 -> dummyER_DSB_GPI_G6_OG_M1_M8_GNG_G4_GOG_G2_mature | Golgi | - | - | -
PH20_degradation_misfolding_c | PH20_misfolding -> PH20_subunit | cytoplasm | - | - | -
r_PH20_subunit_degradation | 682 H2O + 682 ATP + PH20_subunit -> 682 H+ + 682 phosphate + 34 L-glutamate + 9 L-methionine + 36 L-alanine + 19 L-glutamine + 682 ADP + 31 L-aspartate + 27 L-glycine + 17 L-arginine + 30 L-asparagine + 35 L-serine + 12 L-cysteine + 5 L-histidine + 33 L-isoleucine + 30 L-proline + 32 L-threonine + 11 L-tryptophan + 23 L-tyrosine + 48 L-leucine + 33 L-lysine + 25 L-phenylalanine + 36 L-valine | cytoplasm | - | - | -
PH20_GLNG_Golgi_N_linked_glycosylation_I_sec_Och1p_complex: PH20 M8 GLNG Golgi N linked glycosylation I sec Och1p complex | 6 GDP-alpha-D-mannose + PH20_M8 -> 6 GDP + PH20_M8_GNG_G1 | Golgi | - | - | -
PH20_GLNG_Golgi_N_linked_glycosylation_II_sec_MPOLI_complex: PH20 M8 GLNG Golgi N linked glycosylation II sec MPOLI complex | 54 GDP-alpha-D-mannose + PH20_M8_GNG_G1 -> 54 GDP + PH20_M8_GNG_G2 | Golgi | - | - | -
PH20_GLNG_Golgi_N_linked_glycosylation_III_sec_MPoLII_complex: PH20 M8 GLNG Golgi N linked glycosylation III sec MPoLII complex | 180 GDP-alpha-D-mannose + PH20_M8_GNG_G2 -> 180 GDP + PH20_M8_GNG_G3 | Golgi | - | - | -
PH20_GLNG_Golgi_N_linked_glycosylation_II_sec_Mnn1p_Mnn2p_Mnn5p_complex: PH20 M8 GLNG Golgi N linked glycosylation II sec Mnn1p Mnn2p Mnn5p complex | 6 GDP-alpha-D-mannose + PH20_M8_GNG_G3 -> 6 GDP + PH20_M8_GNG_G4 | Golgi | - | - | -
PH20_Mature: PH20_M8_GNG_G4 Mature | PH20_M8_GNG_G4 -> PH20_M8_GNG_G4_mature | Golgi | - | - | -
r_PH20_SP_degradation | 24 H2O + 24 ATP + PH20_sp -> 24 H+ + 24 phosphate + L-methionine + 5 L-alanine + 24 ADP + L-arginine + 3 L-serine + L-isoleucine + L-proline + L-threonine + 2 L-leucine + 3 L-phenylalanine + L-valine | cytoplasm | - | - | -
r_0073_1_fwd: 4PP-IP5 depyrophosphorylation to IP6 | H2O + 4-diphospho-1D-myo-inositol pentakisphosphate -> 2 H+ + phosphate + myo-inositol hexakisphosphate | cytoplasm | - | VIP1 | -
r_0073_1_rvs: 4PP-IP5 depyrophosphorylation to IP6 | 2 H+ + phosphate + myo-inositol hexakisphosphate -> H2O + 4-diphospho-1D-myo-inositol pentakisphosphate | cytoplasm | - | VIP1 | -
r_0073_2_fwd: 4PP-IP5 depyrophosphorylation to IP6 | H2O + 4-diphospho-1D-myo-inositol pentakisphosphate -> 2 H+ + phosphate + myo-inositol hexakisphosphate | cytoplasm | - | DDP1 | -
r_0073_2_rvs: 4PP-IP5 depyrophosphorylation to IP6 | 2 H+ + phosphate + myo-inositol hexakisphosphate -> H2O + 4-diphospho-1D-myo-inositol pentakisphosphate | cytoplasm | - | DDP1 | -
r_0074: 4PP-IP5 pyrophosphorylation to 4,5-PP2-IP4 | 2 H+ + 4-diphospho-1D-myo-inositol pentakisphosphate + ATP -> H2O + 4,5-bis(diphospho)-1D-myo-inositol tetrakisphosphate + ADP | cytoplasm | - | KCS1 | -
r_0088_rvs: 5PP-IP5 pyrophosphorylation to 4,5-PP2-IP4 | H2O + 4,5-bis(diphospho)-1D-myo-inositol tetrakisphosphate -> 2 H+ + phosphate + 5-diphospho-1D-myo-inositol pentakisphosphate | cytoplasm | - | VIP1 | -
r_0082: 5-diphosphoinositol-1,2,3,4,6-pentakisphosphate diphosphohydrolase | H2O + 5-diphospho-1D-myo-inositol pentakisphosphate -> 2 H+ + phosphate + myo-inositol hexakisphosphate | cytoplasm | - | DDP1 | -
r_0083: 5-diphosphoinositol-1,2,3,4,6-pentakisphosphate synthase | H+ + myo-inositol hexakisphosphate + ATP -> ADP + 5-diphospho-1D-myo-inositol pentakisphosphate | cytoplasm | - | KCS1 | -
r_0088_fwd: 5PP-IP5 pyrophosphorylation to 4,5-PP2-IP4 | 2 H+ + phosphate + 5-diphospho-1D-myo-inositol pentakisphosphate -> H2O + 4,5-bis(diphospho)-1D-myo-inositol tetrakisphosphate | cytoplasm | - | VIP1 | -
r_0089_fwd: 5PP-IP5 pyrophosphorylation to 5,6-PP2-IP4 | 2 H+ + phosphate + 5-diphospho-1D-myo-inositol pentakisphosphate -> H2O + 5,6-bis(diphospho)-1D-myo-inositol tetrakisphosphate | cytoplasm | - | VIP1 | -
r_0089_rvs: 5PP-IP5 pyrophosphorylation to 5,6-PP2-IP4 | H2O + 5,6-bis(diphospho)-1D-myo-inositol tetrakisphosphate -> 2 H+ + phosphate + 5-diphospho-1D-myo-inositol pentakisphosphate | cytoplasm | - | VIP1 | -
r_0357: diphosphoinositol-1,3,4,6-tetrakisphosphate diphosphohydrolase | 3 H2O + 5,6-bis(diphospho)-1D-myo-inositol tetrakisphosphate -> 6 H+ + 3 phosphate + myo-inositol 1,3,4,5,6-pentakisphosphate | cytoplasm | - | DDP1 | -
r_0358: diphosphoinositol-1,3,4,6-tetrakisphosphate synthase | 5 H+ + 2 phosphate + ATP + myo-inositol 1,3,4,5,6-pentakisphosphate -> 2 H2O + ADP + 5,6-bis(diphospho)-1D-myo-inositol tetrakisphosphate | cytoplasm | - | KCS1 | -
r_0092_1_rvs: 6PP-IP5 depyrophosphorylation to IP6 | 2 H+ + phosphate + myo-inositol hexakisphosphate -> H2O + 6-diphospho-1D-myo-inositol pentakisphosphate | cytoplasm | - | VIP1 | -
r_0092_1_fwd: 6PP-IP5 depyrophosphorylation to IP6 | H2O + 6-diphospho-1D-myo-inositol pentakisphosphate -> 2 H+ + phosphate + myo-inositol hexakisphosphate | cytoplasm | - | VIP1 | -
r_0092_2_rvs: 6PP-IP5 depyrophosphorylation to IP6 | 2 H+ + phosphate + myo-inositol hexakisphosphate -> H2O + 6-diphospho-1D-myo-inositol pentakisphosphate | cytoplasm | - | DDP1 | -
r_0092_2_fwd: 6PP-IP5 depyrophosphorylation to IP6 | H2O + 6-diphospho-1D-myo-inositol pentakisphosphate -> 2 H+ + phosphate + myo-inositol hexakisphosphate | cytoplasm | - | DDP1 | -
r_0093: 6PP-IP5 pyrophosphorylation to 5,6-PP2-IP4 | 2 H+ + ATP + 6-diphospho-1D-myo-inositol pentakisphosphate -> H2O + ADP + 5,6-bis(diphospho)-1D-myo-inositol tetrakisphosphate | cytoplasm | - | KCS1 | -
r_0281_1: cis-prenyltransferase step 01 | farnesyl diphosphate + isopentenyl diphosphate -> diphosphate + geranylgeranyl diphosphate | lipid particle | - | RER2 | -
r_0282_1: cis-prenyltransferase step 02 | geranylgeranyl diphosphate + isopentenyl diphosphate -> diphosphate + pentaprenyl diphosphate | lipid particle | - | RER2 | -
r_0283_1: cis-prenyltransferase step 03 | isopentenyl diphosphate + pentaprenyl diphosphate -> diphosphate + hexaprenyl diphosphate | lipid particle | - | RER2 | -
r_0284_1: cis-prenyltransferase step 04 | isopentenyl diphosphate + hexaprenyl diphosphate -> diphosphate + heptaprenyl diphosphate | lipid particle | - | RER2 | -
r_0285_1: cis-prenyltransferase step 05 | isopentenyl diphosphate + heptaprenyl diphosphate -> diphosphate + octaprenyl diphosphate | lipid particle | - | RER2 | -
r_0286_1: cis-prenyltransferase step 06 | isopentenyl diphosphate + octaprenyl diphosphate -> diphosphate + nonaprenyl diphosphate | lipid particle | - | RER2 | -
r_0287_1: cis-prenyltransferase step 07 | isopentenyl diphosphate + nonaprenyl diphosphate -> diphosphate + decaprenyl diphosphate | lipid particle | - | RER2 | -
r_0288_1: cis-prenyltransferase step 08 | isopentenyl diphosphate + decaprenyl diphosphate -> diphosphate + undecaprenyl diphosphate | lipid particle | - | RER2 | -
r_0289_1: cis-prenyltransferase step 09 | isopentenyl diphosphate + undecaprenyl diphosphate -> diphosphate + dodecaprenyl diphosphate | lipid particle | - | RER2 | -
r_0290_1: cis-prenyltransferase step 10 | isopentenyl diphosphate + dodecaprenyl diphosphate -> diphosphate + tridecaprenyl diphosphate | lipid particle | - | RER2 | -
r_0291_1: cis-prenyltransferase step 11 | isopentenyl diphosphate + tridecaprenyl diphosphate -> diphosphate + tetradecaprenyl diphosphate | lipid particle | - | RER2 | -
r_0292_1: cis-prenyltransferase step 12 | isopentenyl diphosphate + tetradecaprenyl diphosphate -> diphosphate + pentadecaprenyl diphosphate | lipid particle | - | RER2 | -
r_0293_1: cis-prenyltransferase step 13 | isopentenyl diphosphate + pentadecaprenyl diphosphate -> diphosphate + hexadecaprenyl diphosphate | lipid particle | - | RER2 | -
r_0294_1_fwd: cis-prenyltransferase step 14 | isopentenyl diphosphate + hexadecaprenyl diphosphate -> diphosphate + heptadecaprenyl diphosphate | lipid particle | - | RER2 | -
r_0294_1_rvs: cis-prenyltransferase step 14 | diphosphate + heptadecaprenyl diphosphate -> isopentenyl diphosphate + hexadecaprenyl diphosphate | lipid particle | - | RER2 | -
r_0294_2_fwd: cis-prenyltransferase step 14 | isopentenyl diphosphate + hexadecaprenyl diphosphate -> diphosphate + heptadecaprenyl diphosphate | lipid particle | - | SRT1 | -
r_0294_2_rvs: cis-prenyltransferase step 14 | diphosphate + heptadecaprenyl diphosphate -> isopentenyl diphosphate + hexadecaprenyl diphosphate | lipid particle | - | SRT1 | -
r_0281_2: cis-prenyltransferase step 01 | farnesyl diphosphate + isopentenyl diphosphate -> diphosphate + geranylgeranyl diphosphate | lipid particle | - | SRT1 | -
r_0282_2: cis-prenyltransferase step 02 | geranylgeranyl diphosphate + isopentenyl diphosphate -> diphosphate + pentaprenyl diphosphate | lipid particle | - | SRT1 | -
r_0283_2: cis-prenyltransferase step 03 | isopentenyl diphosphate + pentaprenyl diphosphate -> diphosphate + hexaprenyl diphosphate | lipid particle | - | SRT1 | -
r_0284_2: cis-prenyltransferase step 04 | isopentenyl diphosphate + hexaprenyl diphosphate -> diphosphate + heptaprenyl diphosphate | lipid particle | - | SRT1 | -
r_0285_2: cis-prenyltransferase step 05 | isopentenyl diphosphate + heptaprenyl diphosphate -> diphosphate + octaprenyl diphosphate | lipid particle | - | SRT1 | -
r_0286_2: cis-prenyltransferase step 06 | isopentenyl diphosphate + octaprenyl diphosphate -> diphosphate + nonaprenyl diphosphate | lipid particle | - | SRT1 | -
r_0287_2: cis-prenyltransferase step 07 | isopentenyl diphosphate + nonaprenyl diphosphate -> diphosphate + decaprenyl diphosphate | lipid particle | - | SRT1 | -
r_0288_2: cis-prenyltransferase step 08 | isopentenyl diphosphate + decaprenyl diphosphate -> diphosphate + undecaprenyl diphosphate | lipid particle | - | SRT1 | -
r_0289_2: cis-prenyltransferase step 09 | isopentenyl diphosphate + undecaprenyl diphosphate -> diphosphate + dodecaprenyl diphosphate | lipid particle | - | SRT1 | -
r_0290_2: cis-prenyltransferase step 10 | isopentenyl diphosphate + dodecaprenyl diphosphate -> diphosphate + tridecaprenyl diphosphate | lipid particle | - | SRT1 | -
r_0291_2: cis-prenyltransferase step 11 | isopentenyl diphosphate + tridecaprenyl diphosphate -> diphosphate + tetradecaprenyl diphosphate | lipid particle | - | SRT1 | -
r_0292_2: cis-prenyltransferase step 12 | isopentenyl diphosphate + tetradecaprenyl diphosphate -> diphosphate + pentadecaprenyl diphosphate | lipid particle | - | SRT1 | -
r_0293_2: cis-prenyltransferase step 13 | isopentenyl diphosphate + pentadecaprenyl diphosphate -> diphosphate + hexadecaprenyl diphosphate | lipid particle | - | SRT1 | -
r_0295_1_fwd: cis-prenyltransferase step 15 | isopentenyl diphosphate + heptadecaprenyl diphosphate -> diphosphate + octadecaprenyl diphosphate | lipid particle | - | RER2 | -
r_0295_1_rvs: cis-prenyltransferase step 15 | diphosphate + octadecaprenyl diphosphate -> isopentenyl diphosphate + heptadecaprenyl diphosphate | lipid particle | - | RER2 | -
r_0295_2_fwd: cis-prenyltransferase step 15 | isopentenyl diphosphate + heptadecaprenyl diphosphate -> diphosphate + octadecaprenyl diphosphate | lipid particle | - | SRT1 | -
r_0295_2_rvs: cis-prenyltransferase step 15 | diphosphate + octadecaprenyl diphosphate -> isopentenyl diphosphate + heptadecaprenyl diphosphate | lipid particle | - | SRT1 | -
r_0296_1: cis-prenyltransferase step 16 | isopentenyl diphosphate + octadecaprenyl diphosphate -> diphosphate + nonadecaprenyl diphosphate | lipid particle | - | RER2 | -
r_0297_1: cis-prenyltransferase step 17 | isopentenyl diphosphate + nonadecaprenyl diphosphate -> diphosphate + icosaprenyl diphosphate | lipid particle | - | RER2 | -
r_0298_1: cis-prenyltransferase step 18 | isopentenyl diphosphate + icosaprenyl diphosphate -> diphosphate + henicosaprenyl diphosphate | lipid particle | - | RER2 | -
r_0299_1: cis-prenyltransferase step 19 | isopentenyl diphosphate + henicosaprenyl diphosphate -> diphosphate + docosaprenyl diphosphate | lipid particle | - | RER2 | -
r_0299_2: cis-prenyltransferase step 19 | isopentenyl diphosphate + henicosaprenyl diphosphate -> diphosphate + docosaprenyl diphosphate | lipid particle | - | SRT1 | -
r_0298_2: cis-prenyltransferase step 18 | isopentenyl diphosphate + icosaprenyl diphosphate -> diphosphate + henicosaprenyl diphosphate | lipid particle | - | SRT1 | -
r_0297_2: cis-prenyltransferase step 17 | isopentenyl diphosphate + nonadecaprenyl diphosphate -> diphosphate + icosaprenyl diphosphate | lipid particle | - | SRT1 | -
r_0296_2: cis-prenyltransferase step 16 | isopentenyl diphosphate + octadecaprenyl diphosphate -> diphosphate + nonadecaprenyl diphosphate | lipid particle | - | SRT1 | -
r_0490: glycerol-3-phosphate dehydrogenase (fad) | FAD + glycerol 3-phosphate -> FADH2 + dihydroxyacetone phosphate | mitochondrion | - | GUT2 | -
r_0492: glycerol-3-phosphate dehydrogenase (NAD) | H+ + NADH + dihydroxyacetone phosphate -> NAD + glycerol 3-phosphate | mitochondrion | - | GPD2 | -
r_0551: hydrogen peroxide reductase (thioredoxin) | hydrogen peroxide + TRX1 -> 2 H2O + TRX1 disulphide | mitochondrion | - | PRX1 and TRX3 | -
r_1039_1: thioredoxin reductase (NADPH) | H+ + NADPH + TRX1 disulphide -> NADP(+) + TRX1 | mitochondrion | - | TRX3 and TRR2 | -
r_1039_2: thioredoxin reductase (NADPH) | H+ + NADPH + TRX1 disulphide -> NADP(+) + TRX1 | mitochondrion | - | TRX3 and GLR1 | -
r_0661: isocitrate dehydrogenase (NADP+), peroxisomal | isocitrate + NADP(+) -> 2-oxoglutarate + CO2 + NADPH | peroxisome | - | IDP3 | -
r_0668_fwd: itaconate-CoA ligase (ADP-forming) | ATP + CoA + itaconate -> phosphate + ADP + itaconyl-CoA | mitochondrion | - | LSC2 and LSC1 | -
r_0668_rvs: itaconate-CoA ligase (ADP-forming) | phosphate + ADP + itaconyl-CoA -> ATP + CoA + itaconate | mitochondrion | - | LSC2 and LSC1 | -
r_0672_fwd: L-1-pyrroline-3-hydroxy-5-carboxylate dehydrogenase | 2 H2O + NAD + 1-pyrroline-3-hydroxy-5-carboxylic acid -> H+ + NADH + erythro-4-hydroxy-L-glutamic acid | mitochondrion | - | PUT2 | -
r_0672_rvs: L-1-pyrroline-3-hydroxy-5-carboxylate dehydrogenase | H+ + NADH + erythro-4-hydroxy-L-glutamic acid -> 2 H2O + NAD + 1-pyrroline-3-hydroxy-5-carboxylic acid | mitochondrion | - | PUT2 | -
r_1871: L-1-pyrroline-3-hydroxy-5-carboxylate spontaneous conversion to L-4-hydroxyglutamate semialdehyde | H+ + H2O + 1-pyrroline-3-hydroxy-5-carboxylic acid -> L-4-hydroxyglutamic semialdehyde | mitochondrion | - | - | -
r_0673_fwd: L-4-hydroxyglutamate semialdehyde dehydrogenase | H2O + NAD + L-4-hydroxyglutamic semialdehyde -> 2 H+ + NADH + erythro-4-hydroxy-L-glutamic acid | mitochondrion | - | PUT2 | -
r_0673_rvs: L-4-hydroxyglutamate semialdehyde dehydrogenase | 2 H+ + NADH + erythro-4-hydroxy-L-glutamic acid -> H2O + NAD + L-4-hydroxyglutamic semialdehyde | mitochondrion | - | PUT2 | -
r_0703_fwd: leukotriene A4 hydrolase | H2O + leukotriene A4 -> (5S,6S)-di-HETE | cytoplasm | - | LAP2 | -
r_0703_rvs: leukotriene A4 hydrolase | (5S,6S)-di-HETE -> H2O + leukotriene A4 | cytoplasm | - | LAP2 | -
r_0705_fwd: leukotriene A4 hydrolase | H2O + leukotriene A4 -> Delta(6)-trans,Delta(8)-cis-leukotriene B4 | cytoplasm | - | LAP2 | -